One subsystem of m9-EX_glc_e7.44-imipenem_7minContext_Model (extrevaro/e-merlin), a genome-scale metabolic model of Pseudomonas putida KT2440: 3 reactions and 3 genes.
The model file names no subsystems; reactions are grouped by the subsystem or pathway that their identifiers have in BiGG, VMH, KEGG or MetaCyc, so a group may be only a fragment of its pathway.

reaction | equation | compartment | EC | gene rule | PMID
Cob(II)yrinic acid a,c-diamide reductase | 2 Cob(II)yrinate a,c diamide + Nicotinamide adenine dinucleotide - reduced -> 2 Cob(I)yrinate a,c diamide + H+ + Nicotinamide adenine dinucleotide | cytosol | - | PP_1674 | -
Adenosylcobinamide-phosphate synthase | Adenosyl-cobyric acid + ATP C10H12N5O13P3 + 1-Aminopropan-2-ol -> Adenosyl cobinamide + ADP C10H12N5O10P2 + H+ + Phosphate | cytosol | 6.3.1.10 | PP_1675 and PP_1676 | -
Adenosylcobinamide-phosphate synthase | Adenosyl-cobyric acid + ATP C10H12N5O13P3 + D-1-Aminopropan-2-ol O-phosphate -> Adenosyl cobinamide phosphate + ADP C10H12N5O10P2 + H+ + Phosphate | cytosol | 6.3.1.10 | PP_1675 and PP_1676 | -

Genes: PP_1674, PP_1675, PP_1676

Subsystem: Vitamins and Cofactor Biosynthesis